Generated by homology with MetaCyc database (JunGeng/Microbiota-D3): GDP-mannose biosynthesis
Organism: Alistipes putredinis DSM 17216
3 reactions and 3 genes.

- GTP + alpha-D-mannose 1-phosphate + H+ → GDP-alpha-D-mannose + diphosphate in the system. GDP-D-mannose pyrophosphorylase;mannose-1-phosphate-guanyltransferase;mannose-1-phosphate guanylyltransferase (EC 2.7.7.13), encoded by WP_081443393.1.
- alpha-D-mannose 1-phosphate ⇌ D-mannose-6-phosphate in the system. phosphomannomutase;phosphomannose mutase (EC 5.4.2.8), encoded by glmM.
- D-glucose-6-phosphate ⇌ beta-D-fructofuranose 6-phosphate in the system. phosphohexose isomerase;phosphoglucose isomerase;glucose-6-phosphate isomerase;Glucose-6-phosphate isomerase;glucose 6-phosphate isomerase (EC 5.3.1.9), encoded by ALIPUT_RS11220.

Genes: WP_081443393.1, glmM, ALIPUT_RS11220